AGORA2 Staphylococcus aureus subsp aureus CIG1057: Galactose metabolism
Organism: Staphylococcus aureus subsp aureus CIG1057
9 reactions and 6 genes.

1. 6-phospho-beta-galactosidase (6PGALSZ), EC 3.2.1.85
   H2O + Lactose 6-phosphate <=> 6-Phospho-D-galactose + D-glucose  (cytosol)

2. 6-phospho-beta-galactosidase (6PGALSZ2i), EC 3.2.1.85
   H2O + Lactose 6-phosphate <=> 6-Phospho-D-galactose + beta D-glucose  (cytosol)
   Genes: SACIG1057_RS04595

3. galactose-6-phosphate isomerase (GAL6PI), EC 5.3.1.26
   6-Phospho-D-galactose <=> D-Tagatose 6-phosphate  (cytosol)

4. Galactitol-1-phosphate dehydrogenase (GLTPD), EC 1.1.1.251
   Galactitol 1-phosphate + NAD+ <=> H+ + NADH + D-Tagatose 6-phosphate  (cytosol)
   Genes: SACIG1057_RS08285

5. Galactokinase (GALK), EC 2.7.1.6
   ATP + D-Galactose => ADP + D-galactopyranose 1-phosphate + H+  (cytosol)

6. UDPglucose-Hexose-1-Phosphate Uridylyltransferase (UGLT), EC 2.7.7.12
   D-galactopyranose 1-phosphate + UDPglucose <=> D-Glucose 1-phosphate + UDP-D-galactose(2-)  (cytosol)

7. UTP-Glucose-1-Phosphate Uridylyltransferase (GALU), EC 2.7.7.9
   D-Glucose 1-phosphate + H+ + UTP <=> Diphosphate + UDPglucose  (cytosol)
   Genes: SACIG1057_RS06085

8. UDPglucose 4-Epimerase (UDPG4E), EC 5.1.3.2
   UDPglucose <=> UDP-D-galactose(2-)  (cytosol)
   Genes: SACIG1057_RS07710 or SACIG1057_RS07885

9. Tagatose-bisphosphate aldolase (TGBPA), EC 4.1.2.40
   D-Tagatose 1,6-biphosphate <=> Dihydroxyacetone phosphate + Glyceraldehyde 3-phosphate  (cytosol)
   Genes: SACIG1057_RS04610